Pathway: Microbial metabolism in diverse environments - Serratia sp. FGI94 (part 3 of 3)
KEGG pathway smaf01120
Organism: Serratia sp. FGI94 (Prokaryotes > Bacteria > Enterobacteria > Serratia)
Genes are placed on KEGG's reference pathway by orthology. The organism may not use every step.

Further reactions
  Ethanol <=> Acetaldehyde. Ethanol + NAD+ <=> Acetaldehyde + NADH + H+ (R00754, EC 1.1.1.1). Catalysed by S-(hydroxymethyl)glutathione dehydrogenase / alcohol dehydrogenase: D781_1465; acetaldehyde dehydrogenase / alcohol dehydrogenase: D781_2447; alcohol dehydrogenase, propanol-preferring: D781_4205; alcohol dehydrogenase: D781_3394; alcohol / (R,R)-butanediol / aldehyde dehydrogenase: D781_1673.
  D-Fructose 1-phosphate <=> Glycerone phosphate. D-Fructose 1-phosphate <=> Glycerone phosphate + D-Glyceraldehyde (R02568, EC 4.1.2.13). Catalysed by fructose-bisphosphate aldolase, class II: D781_3667; fructose-bisphosphate aldolase, class I: D781_3324.
  D-Glucose 1-phosphate <=> alpha-D-Glucose. D-Glucose 1-phosphate + H2O <=> alpha-D-Glucose + Orthophosphate (R00947, EC 3.1.3.10). Catalysed by glucose-1-phosphatase: D781_2916; glucose-1-phosphatase: D781_4541.
  alpha-D-Glucose <=> beta-D-Glucose (R01602, EC 5.1.3.3). Catalysed by aldose 1-epimerase: D781_1220.
  D-Glucono-1,5-lactone <=> D-Gluconic acid. D-Glucono-1,5-lactone + H2O <=> D-Gluconic acid (R01519, EC 3.1.1.17). Catalysed by gluconolactonase: D781_1530.
  beta-D-Glucose <=> beta-D-Glucose 6-phosphate. ATP + beta-D-Glucose <=> ADP + beta-D-Glucose 6-phosphate (R01600, EC 2.7.1.2). Catalysed by glucokinase: D781_3189.
  alpha-D-Glucose <=> alpha-D-Glucose 6-phosphate. ATP + alpha-D-Glucose <=> ADP + alpha-D-Glucose 6-phosphate (R01786, EC 2.7.1.2). Catalysed by glucokinase: D781_3189.
  D-Glucose 1-phosphate <=> alpha-D-Glucose 6-phosphate (R00959, EC 5.4.2.2). Catalysed by phosphoglucomutase: D781_1163.
  Butanal <=> Butanoyl-CoA. Butanal + CoA + NAD+ <=> Butanoyl-CoA + NADH + H+ (R01172, EC 1.2.1.10). Catalysed by acetaldehyde dehydrogenase (acetylating): D781_0480; acetaldehyde dehydrogenase / alcohol dehydrogenase: D781_2447.
  Butanoyl-CoA <=> Crotonoyl-CoA. Butanoyl-CoA + NAD+ <=> Crotonoyl-CoA + NADH + H+ (R01171, EC 1.3.1.44). Catalysed by enoyl-[acyl-carrier protein] reductase / trans-2-enoyl-CoA reductase (NAD+): D781_2172.
  myo-Inositol <=> 2,4,6/3,5-Pentahydroxycyclohexanone. myo-Inositol + NAD+ <=> 2,4,6/3,5-Pentahydroxycyclohexanone + NADH + H+ (R01183, EC 1.1.1.18). Catalysed by myo-inositol 2-dehydrogenase / D-chiro-inositol 1-dehydrogenase: D781_4370.
  2,4,6/3,5-Pentahydroxycyclohexanone <=> 3D-3,5/4-Trihydroxycyclohexane-1,2-dione. 2,4,6/3,5-Pentahydroxycyclohexanone <=> 3D-3,5/4-Trihydroxycyclohexane-1,2-dione + H2O (R02782, EC 4.2.1.44). Catalysed by inosose dehydratase: D781_4368.
  3D-3,5/4-Trihydroxycyclohexane-1,2-dione <=> 5-Deoxy-D-glucuronate. 3D-3,5/4-Trihydroxycyclohexane-1,2-dione + H2O <=> 5-Deoxy-D-glucuronate (R08603, EC 3.7.1.22). Catalysed by 3D-(3,5/4)-trihydroxycyclohexane-1,2-dione acylhydrolase (decyclizing): D781_4371.
  5-Deoxy-D-glucuronate <=> 2-Deoxy-5-keto-D-gluconic acid (R08503, EC 5.3.1.30). Catalysed by 5-deoxy-glucuronate isomerase: D781_4374.
  2-Deoxy-5-keto-D-gluconic acid <=> 2-Deoxy-5-keto-D-gluconic acid 6-phosphate. 2-Deoxy-5-keto-D-gluconic acid + ATP <=> 2-Deoxy-5-keto-D-gluconic acid 6-phosphate + ADP (R05661, EC 2.7.1.92). Catalysed by 5-dehydro-2-deoxygluconokinase: D781_4372.
  Benzoyl phosphate <=> Benzoate. Benzoyl phosphate + H2O <=> Benzoate + Orthophosphate (R01421, EC 3.6.1.7). Catalysed by acylphosphatase: D781_1671.
  D-Glucuronate <=> D-Fructuronate (R01482, EC 5.3.1.12). Catalysed by glucuronate isomerase: D781_4046.
  Pyridoxamine <=> Pyridoxal. Pyridoxamine + H2O + Oxygen <=> Pyridoxal + Ammonia + Hydrogen peroxide (R01710, EC 1.4.3.5). Catalysed by pyridoxamine 5'-phosphate oxidase: D781_2081.
  Pyridoxine <=> Pyridoxal. Pyridoxine + Oxygen <=> Pyridoxal + Hydrogen peroxide (R01711, EC 1.4.3.5). Catalysed by pyridoxamine 5'-phosphate oxidase: D781_2081.
  L-Homoserine <=> O-Phospho-L-homoserine. ATP + L-Homoserine <=> ADP + O-Phospho-L-homoserine (R01771, EC 2.7.1.39). Catalysed by homoserine kinase: D781_0634.
  O-Phospho-L-homoserine <=> L-Threonine. O-Phospho-L-homoserine + H2O <=> L-Threonine + Orthophosphate (R01466, EC 4.2.3.1). Catalysed by threonine synthase: D781_0635.
  L-Threonine <=> Glycine. L-Threonine <=> Glycine + Acetaldehyde (R00751, EC 4.1.2.48). Catalysed by threonine aldolase: D781_1580.
  L-Homoserine <=> L-Aspartate 4-semialdehyde. L-Homoserine + NAD+ <=> L-Aspartate 4-semialdehyde + NADH + H+ (R01773, EC 1.1.1.3). Catalysed by bifunctional aspartokinase / homoserine dehydrogenase 1: D781_0633; bifunctional aspartokinase / homoserine dehydrogenase 2: D781_4453.
  L-Homoserine <=> L-Aspartate 4-semialdehyde. L-Homoserine + NADP+ <=> L-Aspartate 4-semialdehyde + NADPH + H+ (R01775, EC 1.1.1.3). Catalysed by bifunctional aspartokinase / homoserine dehydrogenase 1: D781_0633; bifunctional aspartokinase / homoserine dehydrogenase 2: D781_4453.
  L-Homoserine <=> O-Succinyl-L-homoserine. Succinyl-CoA + L-Homoserine <=> CoA + O-Succinyl-L-homoserine (R01777, EC 2.3.1.46). Catalysed by homoserine O-succinyltransferase/O-acetyltransferase: D781_4221.
  2,4-Diketo-3-deoxy-L-fuconate <=> (S)-Lactate. 2,4-Diketo-3-deoxy-L-fuconate + H2O <=> (S)-Lactate + Pyruvate (R10691, EC 3.7.1.26). Catalysed by 2,4-didehydro-3-deoxy-L-rhamnonate hydrolase: D781_0585.
  D-Mannonate <=> D-Fructuronate. D-Mannonate + NAD+ <=> D-Fructuronate + NADH + H+ (R02454, EC 1.1.1.57). Catalysed by fructuronate reductase: D781_2990.
  Trimethylamine N-oxide <=> Trimethylamine. Trimethylamine + 2 Ferricytochrome c + H2O <=> Trimethylamine N-oxide + 2 Ferrocytochrome c + 2 H+ (R02560, EC 1.7.2.3). Catalysed by trimethylamine-N-oxide reductase (cytochrome c): D781_2985.
  epsilon-Caprolactone <=> 6-Hydroxyhexanoic acid. epsilon-Caprolactone + H2O <=> 6-Hydroxyhexanoic acid (R03751, EC 3.1.1.17). Catalysed by gluconolactonase: D781_1530.
  4-Hydroxyphenylacetate <=> 3,4-Dihydroxyphenylacetate. 4-Hydroxyphenylacetate + Oxygen + NADH + H+ <=> 3,4-Dihydroxyphenylacetate + NAD+ + H2O (R02698, EC 1.14.14.9). Catalysed by 4-hydroxyphenylacetate 3-monooxygenase: D781_0578; flavin reductase (NADH): D781_0579.
  N-Succinyl-LL-2,6-diaminoheptanedioate <=> LL-2,6-Diaminoheptanedioate. N-Succinyl-LL-2,6-diaminoheptanedioate + H2O <=> Succinate + LL-2,6-Diaminoheptanedioate (R02734, EC 3.5.1.18). Catalysed by succinyl-diaminopimelate desuccinylase: D781_3276.
  LL-2,6-Diaminoheptanedioate <=> meso-2,6-Diaminoheptanedioate (R02735, EC 5.1.1.7). Catalysed by diaminopimelate epimerase: D781_0156.
  meso-2,6-Diaminoheptanedioate <=> L-Lysine. meso-2,6-Diaminoheptanedioate <=> L-Lysine + CO2 (R00451, EC 4.1.1.20). Catalysed by diaminopimelate decarboxylase: D781_3583.
  Oxamate + Carbamoyl phosphate <=> Oxalureate. Carbamoyl phosphate + Oxamate <=> Orthophosphate + Oxalureate (R02937, EC 2.1.3.5). Catalysed by oxamate carbamoyltransferase: D781_1711.
  D-Fructose <=> D-Fructose 1-phosphate. Protein N(pi)-phospho-L-histidine + D-Fructose <=> Protein histidine + D-Fructose 1-phosphate (R03232, EC 2.7.1.202). Catalysed by fructose PTS system EIIBC or EIIC component: D781_2980.
  D-Allose 6-phosphate <=> D-Allulose 6-phosphate (R09030, EC 5.3.1.6). Catalysed by ribose 5-phosphate isomerase B: D781_3259.
  7-Methyl-3-oxo-6-octenoyl-CoA <=> 5-Methylhex-4-enoyl-CoA + Acetyl-CoA. 7-Methyl-3-oxo-6-octenoyl-CoA + CoA <=> 5-Methylhex-4-enoyl-CoA + Acetyl-CoA (R08091, EC 2.3.1.16). Catalysed by acetyl-CoA acyltransferase: D781_0227, D781_3166.
  (2E)-5-Methylhexa-2,4-dienoyl-CoA <=> 3-Hydroxy-5-methylhex-4-enoyl-CoA. (2E)-5-Methylhexa-2,4-dienoyl-CoA + H2O <=> 3-Hydroxy-5-methylhex-4-enoyl-CoA (R08093, EC 4.2.1.17). Catalysed by enoyl-CoA hydratase: D781_2885; 3-hydroxyacyl-CoA dehydrogenase / enoyl-CoA hydratase / 3-hydroxybutyryl-CoA epimerase: D781_3165; 3-hydroxyacyl-CoA dehydrogenase / enoyl-CoA hydratase / 3-hydroxybutyryl-CoA epimerase / enoyl-CoA isomerase: D781_0228.
  3-Hydroxy-5-methylhex-4-enoyl-CoA <=> 5-Methyl-3-oxo-4-hexenoyl-CoA. 3-Hydroxy-5-methylhex-4-enoyl-CoA + NAD+ <=> 5-Methyl-3-oxo-4-hexenoyl-CoA + NADH + H+ (R08094, EC 1.1.1.35). Catalysed by 3-hydroxyacyl-CoA dehydrogenase / enoyl-CoA hydratase / 3-hydroxybutyryl-CoA epimerase: D781_3165; 3-hydroxyacyl-CoA dehydrogenase / enoyl-CoA hydratase / 3-hydroxybutyryl-CoA epimerase / enoyl-CoA isomerase: D781_0228.
  5-Methyl-3-oxo-4-hexenoyl-CoA <=> 3-Methylcrotonyl-CoA. 5-Methyl-3-oxo-4-hexenoyl-CoA + CoA <=> 3-Methylcrotonyl-CoA + Acetyl-CoA (R08095, EC 2.3.1.16). Catalysed by acetyl-CoA acyltransferase: D781_0227, D781_3166.
  4-Hydroxyphenylglyoxylate <=> 4-Hydroxybenzaldehyde. 4-Hydroxyphenylglyoxylate <=> 4-Hydroxybenzaldehyde + CO2 (R02672, EC 4.1.1.7). Catalysed by benzoylformate decarboxylase: D781_3795.
  2-Aminoethylphosphonate <=> Phosphonoacetaldehyde. 2-Aminoethylphosphonate + Pyruvate <=> Phosphonoacetaldehyde + L-Alanine (R04152, EC 2.6.1.37). Catalysed by 2-aminoethylphosphonate-pyruvate transaminase: D781_1947.
  O-Phospho-L-serine <=> 3-Phosphonooxypyruvate. O-Phospho-L-serine + 2-Oxoglutarate <=> 3-Phosphonooxypyruvate + L-Glutamate (R04173, EC 2.6.1.52). Catalysed by phosphoserine aminotransferase: D781_1612.
  2,3,4,5-Tetrahydrodipicolinate <=> (2S,4S)-4-Hydroxy-2,3,4,5-tetrahydrodipicolinate. 2,3,4,5-Tetrahydrodipicolinate + NAD+ + H2O <=> (2S,4S)-4-Hydroxy-2,3,4,5-tetrahydrodipicolinate + NADH + H+ (R04198, EC 1.17.1.8). Catalysed by 4-hydroxy-tetrahydrodipicolinate reductase: D781_0655.
  2,3,4,5-Tetrahydrodipicolinate <=> (2S,4S)-4-Hydroxy-2,3,4,5-tetrahydrodipicolinate. 2,3,4,5-Tetrahydrodipicolinate + NADP+ + H2O <=> (2S,4S)-4-Hydroxy-2,3,4,5-tetrahydrodipicolinate + NADPH + H+ (R04199, EC 1.17.1.8). Catalysed by 4-hydroxy-tetrahydrodipicolinate reductase: D781_0655.
  3-Chloro-cis,cis-muconate <=> Protoanemonin. 3-Chloro-cis,cis-muconate <=> Protoanemonin + Hydrochloric acid + CO2 (R05390, EC 5.5.1.1). Catalysed by muconate cycloisomerase: D781_2844.
  Protoanemonin <=> cis-Acetylacrylate. Protoanemonin + H2O <=> cis-Acetylacrylate (R05510, EC 3.1.1.45). Catalysed by carboxymethylenebutenolidase: D781_0209.
  2,3,4,5-Tetrahydrodipicolinate <=> N-Succinyl-2-L-amino-6-oxoheptanedioate. Succinyl-CoA + 2,3,4,5-Tetrahydrodipicolinate + H2O <=> CoA + N-Succinyl-2-L-amino-6-oxoheptanedioate (R04365, EC 2.3.1.117). Catalysed by 2,3,4,5-tetrahydropyridine-2,6-dicarboxylate N-succinyltransferase: D781_3532.
  N-Succinyl-LL-2,6-diaminoheptanedioate <=> N-Succinyl-2-L-amino-6-oxoheptanedioate. N-Succinyl-LL-2,6-diaminoheptanedioate + 2-Oxoglutarate <=> N-Succinyl-2-L-amino-6-oxoheptanedioate + L-Glutamate (R04475, EC 2.6.1.17). Catalysed by acetylornithine/N-succinyldiaminopimelate aminotransferase: D781_4301.
  (1E,3E)-4-Hydroxybuta-1,3-diene-1,2,4-tricarboxylate <=> (1E)-4-Oxobut-1-ene-1,2,4-tricarboxylate. (1E)-4-Oxobut-1-ene-1,2,4-tricarboxylate <=> (1E,3E)-4-Hydroxybuta-1,3-diene-1,2,4-tricarboxylate (R07839, EC 5.3.2.8). Catalysed by 4-oxalomesaconate tautomerase: D781_1917.
  cis-4-Carboxymethylenebut-2-en-4-olide <=> 2-Maleylacetate. cis-4-Carboxymethylenebut-2-en-4-olide + H2O <=> 2-Maleylacetate (R03893, EC 3.1.1.45). Catalysed by carboxymethylenebutenolidase: D781_0209.
  4-Methylmuconolactone <=> 3-Methyl-cis,cis-hexadienedioate (R05300, EC 5.5.1.1). Catalysed by muconate cycloisomerase: D781_2844.
  trans-3-Chloro-2-propene-1-ol <=> trans-3-Chloroallyl aldehyde. trans-3-Chloro-2-propene-1-ol + NAD+ <=> trans-3-Chloroallyl aldehyde + NADH + H+ (R05233, EC 1.1.1.1). Catalysed by S-(hydroxymethyl)glutathione dehydrogenase / alcohol dehydrogenase: D781_1465; acetaldehyde dehydrogenase / alcohol dehydrogenase: D781_2447; alcohol dehydrogenase, propanol-preferring: D781_4205; alcohol dehydrogenase: D781_3394.
  cis-3-Chloro-2-propene-1-ol <=> cis-3-Chloroallyl aldehyde. cis-3-Chloro-2-propene-1-ol + NAD+ <=> cis-3-Chloroallyl aldehyde + NADH + H+ (R05234, EC 1.1.1.1). Catalysed by S-(hydroxymethyl)glutathione dehydrogenase / alcohol dehydrogenase: D781_1465; acetaldehyde dehydrogenase / alcohol dehydrogenase: D781_2447; alcohol dehydrogenase, propanol-preferring: D781_4205; alcohol dehydrogenase: D781_3394.
  Phenylacetaldehyde <=> Phenylacetic acid. Phenylacetaldehyde + NAD+ + H2O <=> Phenylacetic acid + NADH + H+ (R02536, EC 1.2.1.39). Catalysed by phenylacetaldehyde dehydrogenase: D781_0933.
  Benzoylacetyl-CoA <=> Benzoyl-CoA. Benzoylacetyl-CoA + CoA <=> Benzoyl-CoA + Acetyl-CoA (R05506, EC 2.3.1.16). Catalysed by acetyl-CoA acyltransferase: D781_0227, D781_3166.
  Phenylpropanoate <=> cis-3-(Carboxy-ethyl)-3,5-cyclo-hexadiene-1,2-diol. Phenylpropanoate + Oxygen + NADH + H+ <=> cis-3-(Carboxy-ethyl)-3,5-cyclo-hexadiene-1,2-diol + NAD+ (R06782, EC 1.14.12.19). Catalysed by 3-phenylpropionate/trans-cinnamate dioxygenase ferredoxin reductase component: D781_3684.
  4-Chlorocatechol <=> 3-Chloro-cis,cis-muconate. 4-Chlorocatechol + Oxygen <=> 3-Chloro-cis,cis-muconate (R04258, EC 1.13.11.1). Catalysed by catechol 1,2-dioxygenase: D781_2846.
  cis-2-Chloro-4-carboxymethylenebut-2-en-1,4-olide <=> 2-Chloromaleylacetate. cis-2-Chloro-4-carboxymethylenebut-2-en-1,4-olide + H2O <=> 2-Chloromaleylacetate (R05511, EC 3.1.1.45). Catalysed by carboxymethylenebutenolidase: D781_0209.
  trans-4-Carboxymethylenebut-2-en-4-olide <=> 2-Maleylacetate. trans-4-Carboxymethylenebut-2-en-4-olide + H2O <=> 2-Maleylacetate (R06838, EC 3.1.1.45). Catalysed by carboxymethylenebutenolidase: D781_0209.
  Urea-1-carboxylate <=> CO2. Urea-1-carboxylate + H2O <=> 2 CO2 + 2 Ammonia (R00005, EC 3.5.1.54). Catalysed by allophanate hydrolase: D781_1327.
  D-Mannonate <=> 2-Dehydro-3-deoxy-D-gluconate. D-Mannonate <=> 2-Dehydro-3-deoxy-D-gluconate + H2O (R05606, EC 4.2.1.8). Catalysed by mannonate dehydratase: D781_2989; mannonate dehydratase: D781_3317.
  2,5-Dichloro-carboxymethylenebut-2-en-4-olide <=> 2,5-Dichloro-4-oxohex-2-enedioate. 2,5-Dichloro-carboxymethylenebut-2-en-4-olide + H2O <=> 2,5-Dichloro-4-oxohex-2-enedioate (R06835, EC 3.1.1.45). Catalysed by carboxymethylenebutenolidase: D781_0209.
  1-Hydroxymethylnaphthalene <=> 1-Naphthaldehyde. 1-Hydroxymethylnaphthalene + NAD+ <=> 1-Naphthaldehyde + NADH + H+ (R06917, EC 1.1.1.1). Catalysed by S-(hydroxymethyl)glutathione dehydrogenase / alcohol dehydrogenase: D781_1465; acetaldehyde dehydrogenase / alcohol dehydrogenase: D781_2447; alcohol dehydrogenase, propanol-preferring: D781_4205; alcohol dehydrogenase: D781_3394.
  (2-Naphthyl)methanol <=> 2-Naphthaldehyde. (2-Naphthyl)methanol + NAD+ <=> 2-Naphthaldehyde + NADH + H+ (R06927, EC 1.1.1.1). Catalysed by S-(hydroxymethyl)glutathione dehydrogenase / alcohol dehydrogenase: D781_1465; acetaldehyde dehydrogenase / alcohol dehydrogenase: D781_2447; alcohol dehydrogenase, propanol-preferring: D781_4205; alcohol dehydrogenase: D781_3394.
  alpha-Oxo-benzeneacetic acid <=> Benzaldehyde. alpha-Oxo-benzeneacetic acid <=> Benzaldehyde + CO2 (R01764, EC 4.1.1.7). Catalysed by benzoylformate decarboxylase: D781_3795.
  Trinitrotoluene <=> 4-Hydroxylamino-2,6-dinitrotoluene. Trinitrotoluene + 2 NADPH + 2 H+ <=> 4-Hydroxylamino-2,6-dinitrotoluene + 2 NADP+ + H2O (R08014, EC 1.-.-.-). Catalysed by N-ethylmaleimide reductase: D781_2065.
  Trinitrotoluene <=> 4-Hydroxylamino-2,6-dinitrotoluene. Trinitrotoluene + 2 NADH + 2 H+ <=> 4-Hydroxylamino-2,6-dinitrotoluene + 2 NAD+ + H2O (R08017, EC 1.-.-.-). Catalysed by N-ethylmaleimide reductase: D781_2065.
  Trinitrotoluene <=> 2-Hydroxylamino-4,6-dinitrotoluene. Trinitrotoluene + 2 NADH + 2 H+ <=> 2-Hydroxylamino-4,6-dinitrotoluene + 2 NAD+ + H2O (R08042, EC 1.-.-.-). Catalysed by N-ethylmaleimide reductase: D781_2065.
  2-Fluorobenzoate <=> 2-Fluorocyclohexadiene-cis,cis-1,2-diol-1-carboxylate. 2-Fluorobenzoate + NADH + H+ + Oxygen <=> 2-Fluorocyclohexadiene-cis,cis-1,2-diol-1-carboxylate + NAD+ (R08100, EC 1.14.12.10). Catalysed by benzoate/toluate 1,2-dioxygenase subunit alpha: D781_2847; benzoate/toluate 1,2-dioxygenase subunit beta: D781_2848; benzoate/toluate 1,2-dioxygenase reductase component: D781_2849.
  2-Fluorobenzoate <=> 6-Fluorocyclohexadiene-cis,cis-1,2-diol-1-carboxylate. 2-Fluorobenzoate + NADH + H+ + Oxygen <=> 6-Fluorocyclohexadiene-cis,cis-1,2-diol-1-carboxylate + NAD+ (R08101, EC 1.14.12.10). Catalysed by benzoate/toluate 1,2-dioxygenase subunit alpha: D781_2847; benzoate/toluate 1,2-dioxygenase subunit beta: D781_2848; benzoate/toluate 1,2-dioxygenase reductase component: D781_2849.
  3-Fluorocatechol <=> 2-Fluoro-cis,cis-muconate. 3-Fluorocatechol + Oxygen <=> 2-Fluoro-cis,cis-muconate (R08114, EC 1.13.11.1). Catalysed by catechol 1,2-dioxygenase: D781_2846.
  5-Fluoromuconolactone <=> 2-Maleylacetate. 5-Fluoromuconolactone + H2O <=> 2-Maleylacetate + Hydrofluoric acid (R08120, EC 3.1.1.45). Catalysed by carboxymethylenebutenolidase: D781_0209.
  4-Fluorocatechol <=> 3-Fluoro-cis,cis-muconate. 4-Fluorocatechol + Oxygen <=> 3-Fluoro-cis,cis-muconate (R08115, EC 1.13.11.1). Catalysed by catechol 1,2-dioxygenase: D781_2846.
  3-Fluoro-cis,cis-muconate <=> 4-Fluoromuconolactone (R08116, EC 5.5.1.1). Catalysed by muconate cycloisomerase: D781_2844.
  4-Fluoromuconolactone <=> 2-Maleylacetate. 4-Fluoromuconolactone + H2O <=> 2-Maleylacetate + Hydrofluoric acid (R08121, EC 3.1.1.45). Catalysed by carboxymethylenebutenolidase: D781_0209.
  3-Fluorobenzoate <=> 3-Fluorocyclohexadiene-cis,cis-1,2-diol-1-carboxylate. 3-Fluorobenzoate + NADH + Oxygen + H+ <=> 3-Fluorocyclohexadiene-cis,cis-1,2-diol-1-carboxylate + NAD+ (R08108, EC 1.14.12.10). Catalysed by benzoate/toluate 1,2-dioxygenase subunit alpha: D781_2847; benzoate/toluate 1,2-dioxygenase subunit beta: D781_2848; benzoate/toluate 1,2-dioxygenase reductase component: D781_2849.
  3-Fluorocyclohexadiene-cis,cis-1,2-diol-1-carboxylate <=> 3-Fluorocatechol. 3-Fluorocyclohexadiene-cis,cis-1,2-diol-1-carboxylate + NAD+ <=> 3-Fluorocatechol + NADH + CO2 + H+ (R08111, EC 1.3.1.25). Catalysed by dihydroxycyclohexadiene carboxylate dehydrogenase: D781_2850.
  3-Fluorobenzoate <=> 5-Fluorocyclohexadiene-cis,cis-1,2-diol-1-carboxylate. 3-Fluorobenzoate + NADH + H+ + Oxygen <=> 5-Fluorocyclohexadiene-cis,cis-1,2-diol-1-carboxylate + NAD+ (R08109, EC 1.14.12.10). Catalysed by benzoate/toluate 1,2-dioxygenase subunit alpha: D781_2847; benzoate/toluate 1,2-dioxygenase subunit beta: D781_2848; benzoate/toluate 1,2-dioxygenase reductase component: D781_2849.
  5-Fluorocyclohexadiene-cis,cis-1,2-diol-1-carboxylate <=> 4-Fluorocatechol. 5-Fluorocyclohexadiene-cis,cis-1,2-diol-1-carboxylate + NAD+ <=> 4-Fluorocatechol + NADH + CO2 + H+ (R08112, EC 1.3.1.25). Catalysed by dihydroxycyclohexadiene carboxylate dehydrogenase: D781_2850.
  4-Fluorobenzoate <=> 4-Fluorocyclohexadiene-cis,cis-1,2-diol-1-carboxylate. 4-Fluorobenzoate + NADH + H+ + Oxygen <=> 4-Fluorocyclohexadiene-cis,cis-1,2-diol-1-carboxylate + NAD+ (R08110, EC 1.14.12.10). Catalysed by benzoate/toluate 1,2-dioxygenase subunit alpha: D781_2847; benzoate/toluate 1,2-dioxygenase subunit beta: D781_2848; benzoate/toluate 1,2-dioxygenase reductase component: D781_2849.
  4-Fluorocyclohexadiene-cis,cis-1,2-diol-1-carboxylate <=> 4-Fluorocatechol. 4-Fluorocyclohexadiene-cis,cis-1,2-diol-1-carboxylate + NAD+ <=> 4-Fluorocatechol + NADH + CO2 + H+ (R08113, EC 1.3.1.25). Catalysed by dihydroxycyclohexadiene carboxylate dehydrogenase: D781_2850.
  L-Fucono-1,5-lactone <=> L-Fuconate. L-Fucono-1,5-lactone + H2O <=> L-Fuconate (R10689, EC 3.1.1.120). Catalysed by L-fucono-1,5-lactonase: D781_0587.
  L-Fuconate <=> 2-Dehydro-3-deoxy-L-fuconate. L-Fuconate <=> 2-Dehydro-3-deoxy-L-fuconate + H2O (R03688, EC 4.2.1.68). Catalysed by L-fuconate dehydratase: D781_0586.
  2-Dehydro-3-deoxy-L-fuconate <=> 2,4-Diketo-3-deoxy-L-fuconate. 2-Dehydro-3-deoxy-L-fuconate + NAD+ <=> 2,4-Diketo-3-deoxy-L-fuconate + NADH + H+ (R10690, EC 1.1.1.434). Catalysed by 2-dehydro-3-deoxy-L-fuconate 4-dehydrogenase: D781_0584.
  Tetrachlorocatechol <=> Tetrachloro-cis,cis-muconate. Tetrachlorocatechol + Oxygen <=> Tetrachloro-cis,cis-muconate (R09134, EC 1.13.11.1). Catalysed by catechol 1,2-dioxygenase: D781_2846.
  2,3,5-Trichlorodienelactone <=> 2,3,5-Trichloromaleylacetate. 2,3,5-Trichlorodienelactone + H2O <=> 2,3,5-Trichloromaleylacetate (R09136, EC 3.1.1.45). Catalysed by carboxymethylenebutenolidase: D781_0209.
  3-Chloro-2-methyldienelactone <=> 3-Chloro-2-methylmaleylacetate. 3-Chloro-2-methyldienelactone + H2O <=> 3-Chloro-2-methylmaleylacetate (R09220, EC 3.1.1.45). Catalysed by carboxymethylenebutenolidase: D781_0209.
  2-Chloro-5-methyl-cis-dienelactone <=> 2-Chloro-5-methylmaleylacetate. 2-Chloro-5-methyl-cis-dienelactone + H2O <=> 2-Chloro-5-methylmaleylacetate (R09222, EC 3.1.1.45). Catalysed by carboxymethylenebutenolidase: D781_0209.
  Gallate <=> 1,2,3-Trihydroxybenzene. Gallate <=> 1,2,3-Trihydroxybenzene + CO2 (R03247, EC 4.1.1.59). Catalysed by gallate decarboxylase subunit C: D781_3184.
  Gallate <=> (1E)-4-Oxobut-1-ene-1,2,4-tricarboxylate. Gallate + Oxygen <=> (1E)-4-Oxobut-1-ene-1,2,4-tricarboxylate (R09565, EC 1.13.11.57). Catalysed by gallate dioxygenase: D781_1923.
  Ethanol <=> Acetaldehyde. Ethanol + Ubiquinone <=> Acetaldehyde + Ubiquinol (R09479, EC 1.1.5.5). Catalysed by alcohol dehydrogenase (quinone), cytochrome c subunit: D781_1965, D781_2566.
  (R)-Lactate <=> Methylglyoxal. (R)-Lactate <=> Methylglyoxal + H2O (R09796, EC 4.2.1.130). Catalysed by D-lactate dehydratase / protein deglycase: D781_2748.
  1D-chiro-Inositol <=> 1-Keto-D-chiro-inositol. 1D-chiro-Inositol + NAD+ <=> 1-Keto-D-chiro-inositol + NADH + H+ (R09951, EC 1.1.1.369). Catalysed by myo-inositol 2-dehydrogenase / D-chiro-inositol 1-dehydrogenase: D781_4370.
  1-Keto-D-chiro-inositol <=> 2,4,6/3,5-Pentahydroxycyclohexanone (R09952, EC 5.3.99.11). Catalysed by 2-keto-myo-inositol isomerase: D781_0083, D781_4377.
  Methanesulfonic acid <=> Sulfite. Methanesulfonic acid + Reduced FMN + Oxygen <=> FMN + Sulfite + H2O + Formaldehyde (R10206, EC 1.14.14.34, 1.14.14.5). Catalysed by FMN reductase: D781_1645; alkanesulfonate monooxygenase: D781_1643, D781_3813.
  Oxamate <=> Ammonia + Oxalate. Oxamate + H2O <=> Oxalate + Ammonia (R11617, EC 3.5.1.126). Catalysed by oxamate amidohydrolase: D781_1713.
  beta-L-Fucopyranose <=> L-Fucono-1,5-lactone. beta-L-Fucopyranose + NADP+ <=> L-Fucono-1,5-lactone + NADPH + H+ (R13105, EC 1.1.1.435). Catalysed by L-fucose dehydrogenase: D781_0588.
  3,24-Dioxocholest-4-en-26-oyl-CoA <=> 3-Oxochol-4-en-24-oyl-CoA. 3,24-Dioxocholest-4-en-26-oyl-CoA + CoA <=> 3-Oxochol-4-en-24-oyl-CoA + Propanoyl-CoA (R13467, EC 2.3.1.16). Catalysed by acetyl-CoA acyltransferase: D781_0227, D781_3166.
  3,22-Dioxochol-4-en-24-oyl-CoA <=> 3-Oxopregnene-20-carboxyl-CoA. 3,22-Dioxochol-4-en-24-oyl-CoA + CoA <=> 3-Oxopregnene-20-carboxyl-CoA + Acetyl-CoA (R13471, EC 2.3.1.16). Catalysed by acetyl-CoA acyltransferase: D781_0227, D781_3166.
  3-[(3aS,4S,5R,7aS)-5-Hydroxy-7a-methyl-1-oxooctahydro-1H-inden-4-yl]-3-oxopropanoyl-CoA <=> (3aS,4S,5R,7aS)-5-Hydroxy-7a-methyl-1-oxooctahydro-1H-indene-4-carboxyl-CoA + Acetyl-CoA. 3-[(3aS,4S,5R,7aS)-5-Hydroxy-7a-methyl-1-oxooctahydro-1H-inden-4-yl]-3-oxopropanoyl-CoA + CoA <=> (3aS,4S,5R,7aS)-5-Hydroxy-7a-methyl-1-oxooctahydro-1H-indene-4-carboxyl-CoA + Acetyl-CoA (R13479, EC 2.3.1.16). Catalysed by acetyl-CoA acyltransferase: D781_0227, D781_3166.
  9-Carboxy-6-methyl-3,7-dioxononanoyl-CoA <=> 7-Carboxy-4-methyl-5-oxoheptanoyl-CoA. 9-Carboxy-6-methyl-3,7-dioxononanoyl-CoA + CoA <=> 7-Carboxy-4-methyl-5-oxoheptanoyl-CoA + Acetyl-CoA (R13483, EC 2.3.1.16). Catalysed by acetyl-CoA acyltransferase: D781_0227, D781_3166.
  Guanidine <=> Carboxyguanidine. ATP + Guanidine + HCO3- <=> ADP + Orthophosphate + Carboxyguanidine (R13626, EC 6.3.4.26). Catalysed by urea/guanidine carboxylase: D781_1328.

Other genes on the map
  D781_1952: 5-keto 4-deoxyuronate isomerase [K01815; EC 5.3.1.17]
  D781_2160: fucose dissimilation pathway protein FucU [K02431; EC 5.1.3.29]
  D781_2984: nitrate/TMAO reductase, membrane-bound tetraheme cytochrome c subunit [K03532]
  D781_3370: ferredoxin, 2Fe-2S type, ISC system [K04755]
  D781_2581: cupin domain-containing protein [K26933; EC 4.2.99.25]

Modules complete in this genome
  Pentose phosphate pathway (Pentose phosphate cycle) (M00004)
  Pentose phosphate pathway, oxidative phase, glucose-6P => ribulose-5P (M00006)
  Pentose phosphate pathway, non-oxidative phase, fructose-6P => ribose-5P (M00007)
  Entner-Doudoroff pathway, glucose-6P => glyceraldehyde-3P + pyruvate (M00008)
  Assimilatory sulfate reduction, sulfate => H2S (M00176)
  Homoprotocatechuate degradation, homoprotocatechuate => 2-oxohept-3-enedioate (M00533)
  Assimilatory nitrate reduction, nitrate => ammonia (M00531)
  Dissimilatory nitrate reduction, nitrate => ammonia (M00530)
  Benzoate degradation, benzoate => catechol / methylbenzoate => methylcatechol (M00551)
  Catechol ortho-cleavage, catechol => 3-oxoadipate (M00568)
  Phosphate acetyltransferase-acetate kinase pathway, acetyl-CoA => acetate (M00579)
  CAM (Crassulacean acid metabolism), dark (M00168)
  Phenylacetate degradation, phenylaxetate => acetyl-CoA/succinyl-CoA (M00878)
  Ectoine degradation, ectoine => aspartate (M00919)
